One subsystem of SRR9206220.asm1 (Gibbons-Lab/2021_microbiome_course_data), a genome-scale metabolic model of an organism or community that the file does not name: 4 reactions and 4 genes.
The model file names no subsystems; reactions are grouped by the subsystem or pathway that their identifiers have in BiGG, VMH, KEGG or MetaCyc, so a group may be only a fragment of its pathway.

1. Malic enzyme (NAD), EC 1.1.1.38, 1.1.1.39
   L-Malate + Nicotinamide adenine dinucleotide => CO2 + Nicotinamide adenine dinucleotide - reduced + Pyruvate  (cytosol)
   Genes: k141_595_3
   Rhea 12653, 12654; KEGG R00214; MetaNetX MNXR101446

2. Malic enzyme (NADP), EC 1.1.1.40
   L-Malate + Nicotinamide adenine dinucleotide phosphate => CO2 + Nicotinamide adenine dinucleotide phosphate - reduced + Pyruvate  (cytosol)
   Genes: k141_595_3
   Rhea 18253, 18254; KEGG R00216; MetaNetX MNXR101443

3. Inorganic diphosphatase, EC 3.6.1.1
   H2O + Diphosphate => H+ + 2 Phosphate  (cytosol)
   Genes: k141_1217_1 or k141_2273_2
   Rhea 24576, 24577; KEGG R00004; MetaNetX MNXR100808

4. Phosphoenolpyruvate carboxykinase, EC 4.1.1.49
   ATP + Oxaloacetate => ADP + CO2 + Phosphoenolpyruvate  (cytosol)
   Genes: k141_104_1
   Rhea 18617, 18618; KEGG R00341; MetaNetX MNXR103099

Subsystem: Anaplerotic Reactions